AGORA2 Escherichia coli KTE83: Glycerophospholipid metabolism (part 2 of 2)
Organism: Escherichia coli KTE83
207 reactions and 75 genes.

107. isotetradecanoyl-glycerol-3-phosphate O-acyltransferase, EC 2.3.1.15
   Glycerol 3-phosphate + proton + fa1coa,Iso-C14:0 CoA Isotetradecanoyl-CoA -> 1-isotetradecanoyl-sn-glycerol 3-phosphate (12-methyl-tridecanoyl, iso-C14) + Coenzyme A  (cytosol)
   Genes: (A1W1_RS24040 or WP_001272796.1) or (A1W1_RS04640 and A1W1_RS16040)

108. isotetradecanoyl-1-acylglycerol-3-phosphate O-acyltransferase, EC 2.3.1.51
   1-isotetradecanoyl-sn-glycerol 3-phosphate (12-methyl-tridecanoyl, iso-C14) + fa1coa,Iso-C14:0 CoA Isotetradecanoyl-CoA -> Coenzyme A + proton + 1,2-diisotetradecanoyl-sn-glycerol 3-phosphate (12-methyl-tridecanoyl, iso-C14)  (cytosol)
   Genes: A1W1_RS04830 or WP_000965722.1 or WP_001309817.1

109. isotetradecanoyl-phosphatidate cytidylyltransferase, EC 2.7.7.41
   CTP + proton + 1,2-diisotetradecanoyl-sn-glycerol 3-phosphate (12-methyl-tridecanoyl, iso-C14) -> CDP-1,2-diisotetradecanoylglycerol (12-methyl-tridecanoyl, iso-C14) + Diphosphate  (cytosol)
   Genes: A1W1_RS13890 or A1W1_RS21255 or WP_000922446.1

110. isotetradecanoyl-CDPdiacylglycerolsn-glycerol-3-phosphate 3-phosphatidyltransferase, EC 2.7.8.5
   CDP-1,2-diisotetradecanoylglycerol (12-methyl-tridecanoyl, iso-C14) + Glycerol 3-phosphate -> CMP + proton + Phosphatidylglycerophosphate (12-methyltridecanoyl, iso-C14)  (cytosol)
   Genes: WP_001160187.1 or A1W1_RS11245 or A1W1_RS13895

111. isotetradecanoyl-Phosphatidylglycerophosphate phosphohydrolase, EC 3.1.3.27
   Water + Phosphatidylglycerophosphate (12-methyltridecanoyl, iso-C14) -> Phosphatidylglycerol (12-methyltridecanoyl, iso-C14) + hydrogenphosphate  (cytosol)
   Genes: (A1W1_RS19770 or WP_000154043.1) or (WP_001256552.1 or A1W1_RS14650)

112. isotetradecanoyl-CDPdiacylglycerol-serine O-phosphatidyltransferase, EC 2.7.8.8
   CDP-1,2-diisotetradecanoylglycerol (12-methyl-tridecanoyl, iso-C14) + L-serine -> CMP + proton + Phosphatidylserine (12-methyl-tridecanoyl, iso-C14)  (cytosol)
   Genes: A1W1_RS07390

113. isotetradecanoyl-phosphatidylserine decarboxylase, EC 4.1.1.65
   proton + Phosphatidylserine (12-methyl-tridecanoyl, iso-C14) -> Carbon dioxide + Phosphatidylethanolamine (12-methyl-tridecanoyl, iso-C14)  (cytosol)
   Genes: A1W1_RS23470

114. isopentadecanoyl-glycerol-3-phosphate O-acyltransferase, EC 2.3.1.15
   Glycerol 3-phosphate + proton + fa3coa,Iso-C15:0 CoA Isopentadecanoyl-CoA -> 1-isopentadecanoyl-sn-glycerol 3-phosphate (13-methyl-tetradecanoyl, iso-C15) + Coenzyme A  (cytosol)
   Genes: (WP_001272796.1 or A1W1_RS24040) or (A1W1_RS04640 and A1W1_RS16040)

115. isopentadecanoyl-1-acylglycerol-3-phosphate O-acyltransferase, EC 2.3.1.51
   1-isopentadecanoyl-sn-glycerol 3-phosphate (13-methyl-tetradecanoyl, iso-C15) + fa3coa,Iso-C15:0 CoA Isopentadecanoyl-CoA -> Coenzyme A + proton + 1,2-diisopentadecanoyl-sn-glycerol 3-phosphate (13-methyl-tetradecanoyl, iso-C15)  (cytosol)
   Genes: WP_001309817.1 or A1W1_RS04830 or WP_000965722.1

116. isopentadecanoyl-phosphatidate cytidylyltransferase, EC 2.7.7.41
   CTP + proton + 1,2-diisopentadecanoyl-sn-glycerol 3-phosphate (13-methyl-tetradecanoyl, iso-C15) -> CDP-1,2-diisopentadecanoylglycerol (13-methyl-tetradecanoyl, iso-C15) + Diphosphate  (cytosol)
   Genes: A1W1_RS13890 or A1W1_RS21255 or WP_000922446.1

117. isopentadecanoyl-CDPdiacylglycerolsn-glycerol-3-phosphate 3-phosphatidyltransferase, EC 2.7.8.5
   CDP-1,2-diisopentadecanoylglycerol (13-methyl-tetradecanoyl, iso-C15) + Glycerol 3-phosphate -> CMP + proton + Phosphatidylglycerophosphate (13-methyltetradecanoyl, iso-C15)  (cytosol)
   Genes: A1W1_RS11245 or A1W1_RS13895 or WP_001160187.1

118. isopentadecanoyl-Phosphatidylglycerophosphate phosphohydrolase, EC 3.1.3.27
   Water + Phosphatidylglycerophosphate (13-methyltetradecanoyl, iso-C15) -> Phosphatidylglycerol (13-methyltetradecanoyl, iso-C15) + hydrogenphosphate  (cytosol)
   Genes: (A1W1_RS19770 or WP_000154043.1) or (WP_001256552.1 or A1W1_RS14650)

119. isopentadecanoyl-CDPdiacylglycerol-serine O-phosphatidyltransferase, EC 2.7.8.8
   CDP-1,2-diisopentadecanoylglycerol (13-methyl-tetradecanoyl, iso-C15) + L-serine -> CMP + proton + Phosphatidylserine (13-methyl-tetradecanoyl, iso-C15)  (cytosol)
   Genes: A1W1_RS07390

120. isopentadecanoyl-phosphatidylserine decarboxylase, EC 4.1.1.65
   proton + Phosphatidylserine (13-methyl-tetradecanoyl, iso-C15) -> Carbon dioxide + Phosphatidylethanolamine (13-methyl-tetradecanoyl, iso-C15)  (cytosol)
   Genes: A1W1_RS23470

121. isohexadecanoyl-glycerol-3-phosphate O-acyltransferase, EC 2.3.1.15
   Glycerol 3-phosphate + proton + fa6coa,Iso-C16:0 CoA Isohexadecanoyl-CoA -> 1-isohexadecanoyl-sn-glycerol 3-phosphate (14-methyl-pentadecanoyl, iso-C16) + Coenzyme A  (cytosol)
   Genes: (WP_001272796.1 or A1W1_RS24040) or (A1W1_RS04640 and A1W1_RS16040)

122. isohexadecanoyl-1-acylglycerol-3-phosphate O-acyltransferase, EC 2.3.1.51
   1-isohexadecanoyl-sn-glycerol 3-phosphate (14-methyl-pentadecanoyl, iso-C16) + fa6coa,Iso-C16:0 CoA Isohexadecanoyl-CoA -> Coenzyme A + proton + 1,2-diisohexadecanoyl-sn-glycerol 3-phosphate (14-methyl-pentadecanoyl, iso-C16)  (cytosol)
   Genes: A1W1_RS04830 or WP_000965722.1 or WP_001309817.1

123. isohexadecanoyl-phosphatidate cytidylyltransferase, EC 2.7.7.41
   CTP + proton + 1,2-diisohexadecanoyl-sn-glycerol 3-phosphate (14-methyl-pentadecanoyl, iso-C16) -> CDP-1,2-diisohexadecanoylglycerol (14-methyl-pentadecanoyl, iso-C16) + Diphosphate  (cytosol)
   Genes: A1W1_RS13890 or WP_000922446.1 or A1W1_RS21255

124. isohexadecanoyl-CDPdiacylglycerolsn-glycerol-3-phosphate 3-phosphatidyltransferase, EC 2.7.8.5
   CDP-1,2-diisohexadecanoylglycerol (14-methyl-pentadecanoyl, iso-C16) + Glycerol 3-phosphate -> CMP + proton + Phosphatidylglycerophosphate (14-methylpentadecanoyl, iso-C16)  (cytosol)
   Genes: WP_001160187.1 or A1W1_RS11245 or A1W1_RS13895

125. isohexadecanoyl-Phosphatidylglycerophosphate phosphohydrolase, EC 3.1.3.27
   Water + Phosphatidylglycerophosphate (14-methylpentadecanoyl, iso-C16) -> Phosphatidylglycerol (14-methylpentadecanoyl, iso-C16) + hydrogenphosphate  (cytosol)
   Genes: (WP_000154043.1 or A1W1_RS19770) or (A1W1_RS14650 or WP_001256552.1)

126. isohexadecanoyl-CDPdiacylglycerol-serine O-phosphatidyltransferase, EC 2.7.8.8
   CDP-1,2-diisohexadecanoylglycerol (14-methyl-pentadecanoyl, iso-C16) + L-serine -> CMP + proton + Phosphatidylserine (14-methyl-pentadecanoyl, iso-C16)  (cytosol)
   Genes: A1W1_RS07390

127. isohexadecanoyl-phosphatidylserine decarboxylase, EC 4.1.1.65
   proton + Phosphatidylserine (14-methyl-pentadecanoyl, iso-C16) -> Carbon dioxide + Phosphatidylethanolamine (14-methyl-pentadecanoyl, iso-C16)  (cytosol)
   Genes: A1W1_RS23470

128. isoheptadecanoyl-glycerol-3-phosphate O-acyltransferase, EC 2.3.1.15
   Glycerol 3-phosphate + fa11coa, Iso-C17:0 CoA Isoheptadecanoyl-CoA -> 1-isoheptadecanoyl-sn-glycerol 3-phosphate (15-methyl-hexadecanoyl, iso-C17) + Coenzyme A  (cytosol)
   Genes: (A1W1_RS24040 or WP_001272796.1) or (A1W1_RS16040 and A1W1_RS04640)

129. isoheptadecanoyl-1-acylglycerol-3-phosphate O-acyltransferase, EC 2.3.1.51
   1-isoheptadecanoyl-sn-glycerol 3-phosphate (15-methyl-hexadecanoyl, iso-C17) + fa11coa, Iso-C17:0 CoA Isoheptadecanoyl-CoA -> Coenzyme A + 1,2-diisoheptadecanoyl-sn-glycerol 3-phosphate (15-methyl-hexadecanoyl, iso-C17)  (cytosol)
   Genes: A1W1_RS04830 or WP_000965722.1 or WP_001309817.1

130. isoheptadecanoyl-phosphatidate cytidylyltransferase, EC 2.7.7.41
   CTP + proton + 1,2-diisoheptadecanoyl-sn-glycerol 3-phosphate (15-methyl-hexadecanoyl, iso-C17) -> CDP-1,2-diisoheptadecanoylglycerol (15-methyl-hexadecanoyl, iso-C17) + Diphosphate  (cytosol)
   Genes: A1W1_RS21255 or WP_000922446.1 or A1W1_RS13890

131. isoheptadecanoyl-CDPdiacylglycerolsn-glycerol-3-phosphate 3-phosphatidyltransferase, EC 2.7.8.5
   CDP-1,2-diisoheptadecanoylglycerol (15-methyl-hexadecanoyl, iso-C17) + Glycerol 3-phosphate -> CMP + proton + Phosphatidylglycerophosphate (15-methyl-hexadecanoyl, iso-C17)  (cytosol)
   Genes: A1W1_RS13895 or A1W1_RS11245 or WP_001160187.1

132. isoheptadecanoyl-Phosphatidylglycerophosphate phosphohydrolase, EC 3.1.3.27
   Water + Phosphatidylglycerophosphate (15-methyl-hexadecanoyl, iso-C17) -> Phosphatidylglycerol (15-methyl-hexadecanoyl, iso-C17) + hydrogenphosphate  (cytosol)
   Genes: (WP_000154043.1 or A1W1_RS19770) or (A1W1_RS14650 or WP_001256552.1)

133. isoheptadecanoyl-CDPdiacylglycerol-serine O-phosphatidyltransferase, EC 2.7.8.8
   CDP-1,2-diisoheptadecanoylglycerol (15-methyl-hexadecanoyl, iso-C17) + L-serine -> CMP + proton + Phosphatidylserine (15-methyl-hexadecanoyl, iso-C17)  (cytosol)
   Genes: A1W1_RS07390

134. isoheptadecanoyl-phosphatidylserine decarboxylase, EC 4.1.1.65
   proton + Phosphatidylserine (15-methyl-hexadecanoyl, iso-C17) -> Carbon dioxide + Phosphatidylethanolamine (15-methyl-hexadecanoyl, iso-C17)  (cytosol)
   Genes: A1W1_RS23470

135. glycerol-3-phosphate cytidylyltransferase, EC 2.7.7.39
   CTP + Glycerol 3-phosphate + proton -> CDPglycerol + Diphosphate  (cytosol)
   Genes: A1W1_RS20715 or WP_000859527.1

136. Glycerol-3-Phosphate Dehydrogenase (NAD), EC 1.1.1.94
   Glycerol 3-phosphate + Nicotinamide adenine dinucleotide <-> Dihydroxyacetone phosphate + proton + Nicotinamide adenine dinucleotide - reduced  (cytosol)
   Genes: A1W1_RS01825 or A1W1_RS01825

137. Alkaline Phosphatase, EC 3.1.3.1
   Dihydroxyacetone phosphate + Water -> glycerone + hydrogenphosphate  (cytosol)
   Genes: (WP_000814390.1 or A1W1_RS19945) or WP_000114248.1

138. Acyl-CoA:glycerone-phosphate O-acyltransferase
   Acyl coenzyme A + Dihydroxyacetone phosphate <-> 1-acylglycerone 3-phosphate(2-) + Coenzyme A + proton  (cytosol)
   Genes: WP_001122787.1 or A1W1_RS24210

139. glycerol-3-phosphate dehydrogenase (NADP), EC 1.1.1.94
   Glycerol 3-phosphate + Nicotinamide adenine dinucleotide phosphate -> Dihydroxyacetone phosphate + proton + Nicotinamide adenine dinucleotide phosphate - reduced  (cytosol)
   Genes: A1W1_RS01825 or A1W1_RS01825

140. glycerol-3-phosphate dehydrogenase (ubiquinone-8), EC 1.1.99.5
   Glycerol 3-phosphate + Ubiquinone-8 -> Dihydroxyacetone phosphate + Ubiquinol-8  (cytosol)
   Genes: WP_000448129.1

141. glycerol-3-phosphate dehydrogenase (menaquinone-8), EC 1.1.99.5
   Glycerol 3-phosphate + Menaquinone 8 -> Dihydroxyacetone phosphate + Menaquinol 8  (cytosol)
   Genes: A1W1_RS02995 or (A1W1_RS08990 and (WP_001209956.1 or A1W1_RS08985))

142. glycerol-3-phosphate dehydrogenase (demethylmenaquinone-8), EC 1.1.99.5
   2-Demethylmenaquinone 8 + Glycerol 3-phosphate -> 2-Demethylmenaquinol 8 + Dihydroxyacetone phosphate  (cytosol)
   Genes: A1W1_RS02995 or ((WP_001209956.1 or A1W1_RS08985) and A1W1_RS08990)

143. glycerol 3 phosphate dehydrogenase FAD irreversible
   Flavin adenine dinucleotide oxidized + Glycerol 3-phosphate -> Dihydroxyacetone phosphate + Flavin adenine dinucleotide reduced  (cytosol)
   Genes: (WP_001209956.1 or A1W1_RS08985) or A1W1_RS02995 or A1W1_RS08990 or WP_000448129.1

144. Phosphatidylserine syntase (n-C14:0), EC 2.7.8.8
   CDP-1,2-ditetradecanoylglycerol + L-serine -> CMP + proton + phosphatidylserine (ditetradecanoyl, n-C14:0)  (cytosol)
   Genes: A1W1_RS07390

145. Phosphatidylserine decarboxylase (n-C14:0), EC 4.1.1.65
   proton + phosphatidylserine (ditetradecanoyl, n-C14:0) -> Carbon dioxide + phosphatidylethanolamine (ditetradecanoyl, n-C14:0)  (cytosol)
   Genes: A1W1_RS23470

146. N-Acyl-L-amino-acid amidohydrolase
   N-Acyl-L-amino acid + Water <-> R total + proton + L-2-Amino acid  (cytosol)
   Genes: WP_001277792.1

147. 6-carboxyhexanoate-CoA ligase, EC 6.2.1.14
   ATP + Coenzyme A + Pimelate -> AMP + Pimeloyl-CoA + Diphosphate  (cytosol)

148. diacylglycerol kinase (n-C12:0), EC 2.7.1.107
   1,2-Diacyl-sn-glycerol (didodecanoyl, n-C12:0) + ATP -> ADP + proton + 1,2-didodecanoyl-sn-glycerol 3-phosphate  (cytosol)
   Genes: A1W1_RS24035 or WP_000002913.1

149. diacylglycerol kinase (n-C14:0), EC 2.7.1.107
   1,2-Diacyl-sn-glycerol (ditetradecanoyl, n-C14:0) + ATP -> ADP + proton + 1,2-ditetradecanoyl-sn-glycerol 3-phosphate  (cytosol)
   Genes: WP_000002913.1 or A1W1_RS24035

150. diacylglycerol kinase (n-C14:1), EC 2.7.1.107
   1,2-Diacyl-sn-glycerol (ditetradec-7-enoyl, n-C14:1) + ATP -> ADP + proton + 1,2-ditetradec-7-enoyl-sn-glycerol 3-phosphate  (cytosol)
   Genes: A1W1_RS24035 or WP_000002913.1

151. diacylglycerol kinase (n-C16:0), EC 2.7.1.107
   1,2-Diacyl-sn-glycerol (dihexadecanoyl, n-C16:0) + ATP -> ADP + proton + 1,2-dihexadecanoyl-sn-glycerol 3-phosphate  (cytosol)
   Genes: A1W1_RS24035 or WP_000002913.1

152. diacylglycerol kinase (n-C16:1), EC 2.7.1.107
   1,2-Diacyl-sn-glycerol (dihexadec-9-enoyl, n-C16:1) + ATP -> ADP + proton + 1,2-dihexadec-9-enoyl-sn-glycerol 3-phosphate  (cytosol)
   Genes: WP_000002913.1 or A1W1_RS24035

153. diacylglycerol kinase (n-C18:0), EC 2.7.1.107
   1,2-Diacyl-sn-glycerol (dioctadecanoyl, n-C18:0) + ATP -> ADP + proton + 1,2-dioctadecanoyl-sn-glycerol 3-phosphate  (cytosol)
   Genes: A1W1_RS24035 or WP_000002913.1

154. diacylglycerol kinase (n-C18:1), EC 2.7.1.107
   1,2-Diacyl-sn-glycerol (dioctadec-11-enoyl, n-C18:1) + ATP -> ADP + proton + 1,2-dioctadec-11-enoyl-sn-glycerol 3-phosphate  (cytosol)
   Genes: WP_000002913.1 or A1W1_RS24035

155. Ethanolamine-Phosphate Cytidylyltransferase, EC 2.7.7.14
   (2-Aminoethyl)phosphonate + CTP + proton -> CMP-2-aminoethylphosphonate + Diphosphate  (cytosol)
   Genes: A1W1_RS18430

156. Glycerophosphodiester Phosphodiesterase (Glycerophosphocholine), EC 3.1.4.2, 3.1.4.46
   sn-Glycero-3-phosphocholine + Water -> Choline + Glycerol 3-phosphate + proton  (cytosol)
   Genes: (WP_000073586.1 or WP_000779113.1 or A1W1_RS02850) or A1W1_RS09000

157. Choline dehydrogenase (NADP)
   Choline + Nicotinamide adenine dinucleotide phosphate <-> betaine aldehyde + proton + Nicotinamide adenine dinucleotide phosphate - reduced  (cytosol)
   Genes: WP_000645191.1 or A1W1_RS20190 or WP_001058802.1 or A1W1_RS13530 or WP_001362455.1 or A1W1_RS01925 or A1W1_RS22940 or A1W1_RS14835

158. Phosphatidylcholine:Sterol O-Acyltransferase, EC 2.3.1.43
   cholesterol + Phosphatidylcholine -> lysophosphatidylcholine + cholesterol ester  (cytosol)
   Genes: A1W1_RS17520 or WP_000118805.1

159. Lysolecithin 2,3-acylmutase
   2-Acyl-Sn-Glycero-3-Phosphocholine <-> lysophosphatidylcholine  (cytosol)
   Genes: A1W1_RS04080 or WP_000071137.1

160. anteisoheptadecanoyl-Diacylglycerol kinase, EC 2.7.1.107
   1,2-Dianteisoheptadecanoyl-sn-glycerol + ATP -> ADP + proton + 1,2-dianteisoheptadecanoyl-sn-glycerol 3-phosphate (14-methyl-hexadecanoyl, anteiso-C17)  (cytosol)
   Genes: WP_000002913.1 or A1W1_RS24035

161. anteisopentadecanoyl-Diacylglycerol kinase, EC 2.7.1.107
   1,2-Dianteisopentadecanoyl-sn-glycerol + ATP -> ADP + proton + 1,2-dianteisopentadecanoyl-sn-glycerol 3-phosphate (12-methyl-tetradecanoyl, anteiso-C15)  (cytosol)
   Genes: WP_000002913.1 or A1W1_RS24035

162. isoheptadecanoyl-Diacylglycerol kinase, EC 2.7.1.107
   1,2-Diisoheptadecanoyl-sn-glycerol + ATP -> ADP + proton + 1,2-diisoheptadecanoyl-sn-glycerol 3-phosphate (15-methyl-hexadecanoyl, iso-C17)  (cytosol)
   Genes: WP_000002913.1 or A1W1_RS24035

163. isohexadecanoyl-Diacylglycerol kinase, EC 2.7.1.107
   1,2-Diisohexadecanoyl-sn-glycerol + ATP -> ADP + proton + 1,2-diisohexadecanoyl-sn-glycerol 3-phosphate (14-methyl-pentadecanoyl, iso-C16)  (cytosol)
   Genes: WP_000002913.1 or A1W1_RS24035

164. isopentadecanoyl-Diacylglycerol kinase, EC 2.7.1.107
   1,2-Diisopentadecanoyl-sn-glycerol + ATP -> ADP + proton + 1,2-diisopentadecanoyl-sn-glycerol 3-phosphate (13-methyl-tetradecanoyl, iso-C15)  (cytosol)
   Genes: WP_000002913.1 or A1W1_RS24035

165. isotetradecanoyl-Diacylglycerol kinase, EC 2.7.1.107
   1,2-Diisotetradecanoyl-sn-glycerol + ATP -> ADP + proton + 1,2-diisotetradecanoyl-sn-glycerol 3-phosphate (12-methyl-tridecanoyl, iso-C14)  (cytosol)
   Genes: WP_000002913.1 or A1W1_RS24035

166. Lysophospholipase L1 (2-acylglycerophosphoethanolamine, n-C12:0), EC 3.1.1.5
   1-Acyl-sn-glycero-3-phosphoethanolamine (n-C12:0) + Water -> laurate + sn-Glycero-3-phosphoethanolamine + proton  (cytosol)
   Genes: A1W1_RS00720 or WP_000487648.1

167. Glycerophosphodiester phosphodiesterase (Glycerophosphoethanolamine), EC 3.1.4.46
   sn-Glycero-3-phosphoethanolamine + Water -> Ethanolamine + Glycerol 3-phosphate + proton  (cytosol)
   Genes: (WP_000779113.1 or WP_000073586.1 or A1W1_RS02850) or A1W1_RS09000

168. Lysophospholipase L1 (2-acylglycerophosphoethanolamine, n-C14:0), EC 3.1.1.5
   1-Acyl-sn-glycero-3-phosphoethanolamine (n-C14:0) + Water -> sn-Glycero-3-phosphoethanolamine + proton + tetradecanoate (n-C14:0)  (cytosol)
   Genes: A1W1_RS00720 or WP_000487648.1

169. Lysophospholipase L1 (2-acylglycerophosphoethanolamine, n-C14:1), EC 3.1.1.5
   1-Acyl-sn-glycero-3-phosphoethanolamine (n-C14:1) + Water -> sn-Glycero-3-phosphoethanolamine + proton + tetradecenoate (n-C14:1)  (cytosol)
   Genes: WP_000487648.1 or A1W1_RS00720

170. Lysophospholipase L1 (2-acylglycerophosphoethanolamine, n-C16:0), EC 3.1.1.5
   1-Acyl-sn-glycero-3-phosphoethanolamine (n-C16:0) + Water -> sn-Glycero-3-phosphoethanolamine + proton + Hexadecanoate (n-C16:0)  (cytosol)
   Genes: A1W1_RS00720 or WP_000487648.1

171. Lysophospholipase L1 (2-acylglycerophosphoethanolamine, n-C16:1), EC 3.1.1.5
   1-Acyl-sn-glycero-3-phosphoethanolamine (n-C16:1) + Water -> sn-Glycero-3-phosphoethanolamine + proton + Hexadecenoate (n-C16:1)  (cytosol)
   Genes: WP_000487648.1 or A1W1_RS00720

172. Lysophospholipase L1 (2-acylglycerophosphoethanolamine, n-C18:0), EC 3.1.1.5
   1-Acyl-sn-glycero-3-phosphoethanolamine (n-C18:0) + Water -> sn-Glycero-3-phosphoethanolamine + proton + octadecanoate (n-C18:0)  (cytosol)
   Genes: WP_000487648.1 or A1W1_RS00720

173. Lysophospholipase L1 (2-acylglycerophosphoethanolamine, n-C18:1), EC 3.1.1.5
   1-Acyl-sn-glycero-3-phosphoethanolamine (n-C18:1) + Water -> sn-Glycero-3-phosphoethanolamine + proton + octadecenoate (n-C18:1)  (cytosol)
   Genes: A1W1_RS00720 or WP_000487648.1

174. Lysophospholipase L1 (2-acylglycerophosphoglycerol, n-C12:0), EC 3.1.1.5
   1-Acyl-sn-glycero-3-phosphoglycerol (n-C12:0) + Water -> laurate + Glycerophosphoglycerol + proton  (cytosol)
   Genes: A1W1_RS00720 or WP_000487648.1

175. Glycerophosphodiester phosphodiesterase (Glycerophosphoglycerol), EC 3.1.4.46
   Glycerophosphoglycerol + Water -> Glycerol 3-phosphate + Glycerol + proton  (cytosol)
   Genes: (A1W1_RS02850 or WP_000073586.1 or WP_000779113.1) or A1W1_RS09000

176. Lysophospholipase L1 (2-acylglycerophosphoglycerol, n-C14:0), EC 3.1.1.5
   1-Acyl-sn-glycero-3-phosphoglycerol (n-C14:0) + Water -> Glycerophosphoglycerol + proton + tetradecanoate (n-C14:0)  (cytosol)
   Genes: WP_000487648.1 or A1W1_RS00720

177. Lysophospholipase L1 (2-acylglycerophosphoglycerol, n-C14:1), EC 3.1.1.5
   1-Acyl-sn-glycero-3-phosphoglycerol (n-C14:1) + Water -> Glycerophosphoglycerol + proton + tetradecenoate (n-C14:1)  (cytosol)
   Genes: A1W1_RS00720 or WP_000487648.1

178. Lysophospholipase L1 (2-acylglycerophosphoglycerol, n-C16:0), EC 3.1.1.5
   1-Acyl-sn-glycero-3-phosphoglycerol (n-C16:0) + Water -> Glycerophosphoglycerol + proton + Hexadecanoate (n-C16:0)  (cytosol)
   Genes: A1W1_RS00720 or WP_000487648.1

179. Lysophospholipase L1 (2-acylglycerophosphoglycerol, n-C16:1), EC 3.1.1.5
   1-Acyl-sn-glycero-3-phosphoglycerol (n-C16:1) + Water -> Glycerophosphoglycerol + proton + Hexadecenoate (n-C16:1)  (cytosol)
   Genes: A1W1_RS00720 or WP_000487648.1

180. Lysophospholipase L1 (2-acylglycerophosphoglycerol, n-C18:0), EC 3.1.1.5
   1-Acyl-sn-glycero-3-phosphoglycerol (n-C18:0) + Water -> Glycerophosphoglycerol + proton + octadecanoate (n-C18:0)  (cytosol)
   Genes: A1W1_RS00720 or WP_000487648.1

181. Lysophospholipase L1 (2-acylglycerophosphoglycerol, n-C18:1), EC 3.1.1.5
   1-Acyl-sn-glycero-3-phosphoglycerol (n-C18:1) + Water -> Glycerophosphoglycerol + proton + octadecenoate (n-C18:1)  (cytosol)
   Genes: WP_000487648.1 or A1W1_RS00720

182. Lysophospholipase L2 (2-acylglycerophosphotidate, n-C12:0), EC 3.1.1.5
   2-dodecanoyl-sn-glycerol 3-phosphate + Water -> laurate + Glycerol 3-phosphate + 2 proton  (cytosol)
   Genes: WP_000487648.1 or A1W1_RS00720

183. Lysophospholipase L2 (2-acylglycerophosphotidate, n-C14:0), EC 3.1.1.5
   2-tetradecanoyl-sn-glycerol 3-phosphate + Water -> Glycerol 3-phosphate + 2 proton + tetradecanoate (n-C14:0)  (cytosol)
   Genes: WP_000487648.1 or A1W1_RS00720

184. Lysophospholipase L2 (2-acylglycerophosphotidate, n-C14:1), EC 3.1.1.5
   2-tetradec-7-enoyl-sn-glycerol 3-phosphate + Water -> Glycerol 3-phosphate + 2 proton + tetradecenoate (n-C14:1)  (cytosol)
   Genes: WP_000487648.1 or A1W1_RS00720

185. Lysophospholipase L2 (2-acylglycerophosphotidate, n-C16:0), EC 3.1.1.5
   2-hexadecanoyl-sn-glycerol 3-phosphate + Water -> Glycerol 3-phosphate + 2 proton + Hexadecanoate (n-C16:0)  (cytosol)
   Genes: A1W1_RS00720 or WP_000487648.1

186. Lysophospholipase L2 (2-acylglycerophosphotidate, n-C16:1), EC 3.1.1.5
   2-hexadec-9-enoyl-sn-glycerol 3-phosphate + Water -> Glycerol 3-phosphate + 2 proton + Hexadecenoate (n-C16:1)  (cytosol)
   Genes: A1W1_RS00720 or WP_000487648.1

187. Lysophospholipase L2 (2-acylglycerophosphotidate, n-C18:0), EC 3.1.1.5
   2-octadecanoyl-sn-glycerol 3-phosphate + Water -> Glycerol 3-phosphate + 2 proton + octadecanoate (n-C18:0)  (cytosol)
   Genes: WP_000487648.1 or A1W1_RS00720

188. Lysophospholipase L2 (2-acylglycerophosphotidate, n-C18:1), EC 3.1.1.5
   2-octadec-11-enoyl-sn-glycerol 3-phosphate + Water -> Glycerol 3-phosphate + 2 proton + octadecenoate (n-C18:1)  (cytosol)
   Genes: WP_000487648.1 or A1W1_RS00720

189. Lysophospholipase L2 (2-acylglycerophosphoethanolamine, n-C12:0), EC 3.1.1.5
   2-Acyl-sn-glycero-3-phosphoethanolamine (n-C12:0) + Water -> laurate + sn-Glycero-3-phosphoethanolamine + proton  (cytosol)
   Genes: A1W1_RS00720 or WP_000487648.1

190. Lysophospholipase L2 (2-acylglycerophosphoethanolamine, n-C14:0), EC 3.1.1.5
   2-Acyl-sn-glycero-3-phosphoethanolamine (n-C14:0) + Water -> sn-Glycero-3-phosphoethanolamine + proton + tetradecanoate (n-C14:0)  (cytosol)
   Genes: A1W1_RS00720 or WP_000487648.1

191. Lysophospholipase L2 (2-acylglycerophosphoethanolamine, n-C14:1), EC 3.1.1.5
   2-Acyl-sn-glycero-3-phosphoethanolamine (n-C14:1) + Water -> sn-Glycero-3-phosphoethanolamine + proton + tetradecenoate (n-C14:1)  (cytosol)
   Genes: A1W1_RS00720 or WP_000487648.1

192. Lysophospholipase L2 (2-acylglycerophosphoethanolamine, n-C16:0), EC 3.1.1.5
   2-Acyl-sn-glycero-3-phosphoethanolamine (n-C16:0) + Water -> sn-Glycero-3-phosphoethanolamine + proton + Hexadecanoate (n-C16:0)  (cytosol)
   Genes: A1W1_RS00720 or WP_000487648.1

193. Lysophospholipase L2 (2-acylglycerophosphoethanolamine, n-C16:1), EC 3.1.1.5
   2-Acyl-sn-glycero-3-phosphoethanolamine (n-C16:1) + Water -> sn-Glycero-3-phosphoethanolamine + proton + Hexadecenoate (n-C16:1)  (cytosol)
   Genes: WP_000487648.1 or A1W1_RS00720

194. Lysophospholipase L2 (2-acylglycerophosphoethanolamine, n-C18:0), EC 3.1.1.5
   2-Acyl-sn-glycero-3-phosphoethanolamine (n-C18:0) + Water -> sn-Glycero-3-phosphoethanolamine + proton + octadecanoate (n-C18:0)  (cytosol)
   Genes: A1W1_RS00720 or WP_000487648.1

195. Lysophospholipase L2 (2-acylglycerophosphoethanolamine, n-C18:1), EC 3.1.1.5
   2-Acyl-sn-glycero-3-phosphoethanolamine (n-C18:1) + Water -> sn-Glycero-3-phosphoethanolamine + proton + octadecenoate (n-C18:1)  (cytosol)
   Genes: WP_000487648.1 or A1W1_RS00720

196. Lysophospholipase L2 (2-acylglycerophosphoglycerol, n-C12:0), EC 3.1.1.5
   2-Acyl-sn-glycero-3-phosphoglycerol (n-C12:0) + Water -> laurate + Glycerophosphoglycerol + proton  (cytosol)
   Genes: WP_000487648.1 or A1W1_RS00720

197. Lysophospholipase L2 (2-acylglycerophosphoglycerol, n-C14:0), EC 3.1.1.5
   2-Acyl-sn-glycero-3-phosphoglycerol (n-C14:0) + Water -> Glycerophosphoglycerol + proton + tetradecanoate (n-C14:0)  (cytosol)
   Genes: WP_000487648.1 or A1W1_RS00720

198. Lysophospholipase L2 (2-acylglycerophosphoglycerol, n-C14:1), EC 3.1.1.5
   2-Acyl-sn-glycero-3-phosphoglycerol (n-C14:1) + Water -> Glycerophosphoglycerol + proton + tetradecenoate (n-C14:1)  (cytosol)
   Genes: WP_000487648.1 or A1W1_RS00720

199. Lysophospholipase L2 (2-acylglycerophosphoglycerol, n-C16:0), EC 3.1.1.5
   2-Acyl-sn-glycero-3-phosphoglycerol (n-C16:0) + Water -> Glycerophosphoglycerol + proton + Hexadecanoate (n-C16:0)  (cytosol)
   Genes: A1W1_RS00720 or WP_000487648.1

200. Lysophospholipase L2 (2-acylglycerophosphoglycerol, n-C16:1), EC 3.1.1.5
   2-Acyl-sn-glycero-3-phosphoglycerol (n-C16:1) + Water -> Glycerophosphoglycerol + proton + Hexadecenoate (n-C16:1)  (cytosol)
   Genes: WP_000487648.1 or A1W1_RS00720

201. Lysophospholipase L2 (2-acylglycerophosphoglycerol, n-C18:0), EC 3.1.1.5
   2-Acyl-sn-glycero-3-phosphoglycerol (n-C18:0) + Water -> Glycerophosphoglycerol + proton + octadecanoate (n-C18:0)  (cytosol)
   Genes: A1W1_RS00720 or WP_000487648.1

202. Lysophospholipase L2 (2-acylglycerophosphoglycerol, n-C18:1), EC 3.1.1.5
   2-Acyl-sn-glycero-3-phosphoglycerol (n-C18:1) + Water -> Glycerophosphoglycerol + proton + octadecenoate (n-C18:1)  (cytosol)
   Genes: WP_000487648.1 or A1W1_RS00720

203. Serine-phosphoethanolamine ethanolaminephosphohydrolase
   Water + Serine phosphoethanolamine <-> O-phosphonatoethanaminium(1-) + proton + L-serine  (cytosol)
   Genes: A1W1_RS04765

204. Phosphoethanolamine Cytidyltransferase, EC 2.7.7.14
   CTP + O-phosphonatoethanaminium(1-) + proton -> CDP-ethanolamine(1-) + Diphosphate  (cytosol)
   Genes: A1W1_RS18430

205. Alkyl Acylglycerol Phosphoethanolamine Transferase
   1-alkyl 2-acylglycerol + CDP-ethanolamine(1-) + proton -> 1-alkyl 2-acylglycerol 3-phosphoethanolamine + CMP + Water  (cytosol)
   Genes: WP_000964122.1 or A1W1_RS21675

206. S-Adenosyl-L-Methionine:Ethanolamine-Phosphate N-Methyltransferase, EC 2.1.1.103
   S-Adenosyl-L-methionine + O-phosphonatoethanaminium(1-) <-> N-methylethanolaminium phosphate(1-) + S-Adenosyl-L-homocysteine + proton  (cytosol)
   Genes: WP_000139072.1

207. CTP:N-methylethanolamine-phosphate cytidylyltransferase
   N-methylethanolaminium phosphate(1-) + CTP + proton <-> CDP-N-methylethanolamine + Diphosphate  (cytosol)
   Genes: A1W1_RS06655 or WP_000246141.1